One subsystem of SRR9220252.asm1 (Gibbons-Lab/2021_microbiome_course_data), a genome-scale metabolic model of an organism or community that the file does not name: 5 reactions and 2 genes.
The model file names no subsystems; reactions are grouped by the subsystem or pathway that their identifiers have in BiGG, VMH, KEGG or MetaCyc, so a group may be only a fragment of its pathway.

reaction | equation | compartment | EC | gene rule | PMID
Benzyl alcohol dehydrogenase | Benzyl alcohol + Nicotinamide adenine dinucleotide <-> Benzaldehyde + H+ + Nicotinamide adenine dinucleotide - reduced | cytosol | 1.1.1.1, 1.1.1.21, 1.1.1.90 | k141_39_1 | -
Benzaldehyde dehydrogenase | Benzaldehyde + H2O + Nicotinamide adenine dinucleotide <-> Benzoate + 2 H+ + Nicotinamide adenine dinucleotide - reduced | cytosol | 1.2.1.28, 1.2.1.29 | - | -
Succinyl:benzoate CoA transferase | Benzoate + 4 H+ + Succinyl-CoA <-> Benzoyl-CoA + Succinate | cytosol | - | - | -
Benzoylsuccinyl-CoA thiolase | Coenzyme A + 4 H+ + O-Succinylbenzoyl-CoA <-> Benzoyl-CoA + Succinyl-CoA | cytosol | - | - | -
2-[hydroxy(phenyl)methyl]-succinyl-CoA dehydrogenase | (Hydroxymethylphenyl)succinyl-CoA + Nicotinamide adenine dinucleotide <-> H+ + Nicotinamide adenine dinucleotide - reduced + O-Succinylbenzoyl-CoA | cytosol | - | k141_59_27 | -

Genes: k141_39_1, k141_59_27

Subsystem: Aromatic Compound degradation